AGORA2 Acinetobacter baumannii AB TG2026: Purine catabolism
Organism: Acinetobacter baumannii AB TG2026
13 reactions and 13 genes.

1. 5aizc decarboxylase (5AIZCDC), EC 4.1.1.21
   5-amino-1-(5-phospho-D-ribosyl)imidazole-4-carboxylate + proton -> 5-amino-1-(5-phospho-D-ribosyl)imidazole + Carbon dioxide  (cytosol)
   Genes: (B774_RS0108745 and B774_RS0108740) or B774_RS0108740 or B774_RS0108745

2. Adenosine Deaminase (ADA), EC 3.5.4.4
   Adenosine + Water + proton -> Inosine + Ammonium  (cytosol)
   Genes: B774_RS0102655 or B774_RS0114840

3. Purine-Nucleoside Phosphorylase (Inosine) (PUNP5), EC 2.4.2.1, 2.4.2.15
   Inosine + hydrogenphosphate <-> Hypoxanthine + alpha-D-Ribose 1-phosphate  (cytosol)
   Genes: B774_RS0120405

4. Purine-Nucleoside Phosphorylase (Deoxyinosine) (PUNP6), EC 2.4.2.1, 2.4.2.4
   Deoxyinosine + hydrogenphosphate <-> 2-Deoxy-D-ribose 1-phosphate + Hypoxanthine  (cytosol)
   Genes: B774_RS0120405

5. Purine-Nucleoside Phosphorylase (Deoxyadenosine) (PUNP2), EC 2.4.2.1
   2-deoxyadenosine + hydrogenphosphate <-> 2-Deoxy-D-ribose 1-phosphate + Adenine  (cytosol)
   Genes: B774_RS0120405

6. Purine-Nucleoside Phosphorylase (Deoxyguanosine) (PUNP4), EC 2.4.2.1, 2.4.2.4
   Deoxyguanosine + hydrogenphosphate <-> 2-Deoxy-D-ribose 1-phosphate + Guanine  (cytosol)
   Genes: B774_RS0120405

7. Guanine Deaminase (GUAD), EC 3.5.4.3
   Guanine + Water + proton -> Ammonium + Xanthine  (cytosol)
   Genes: B774_RS0108795

8. xanthine phosphoribosyltransferase (XPPT), EC 2.4.2.22, 2.4.2.8
   5-Phospho-alpha-D-ribose 1-diphosphate + Xanthine -> Diphosphate + Xanthosine 5-phosphate  (cytosol)
   Genes: B774_RS0108805 or B774_RS0113960

9. Xanthine:NAD+ Oxidoreductase (r0502), EC 1.17.1.4
   Water + Nicotinamide adenine dinucleotide + Xanthine -> proton + Nicotinamide adenine dinucleotide - reduced + Urate  (cytosol)
   Genes: B774_RS0119610 and B774_RS0119610 and B774_RS0119615

10. Purine-Nucleoside Phosphorylase (Guanosine) (PUNP3), EC 2.4.2.1, 2.4.2.15
   Guanosine + hydrogenphosphate <-> Guanine + alpha-D-Ribose 1-phosphate  (cytosol)
   Genes: B774_RS0120405

11. Allantoate amidinohydrolase (ALLTAH), EC 3.5.3.4
   allantoate + Water <-> (-)-Ureidoglycolate + Urea  (cytosol)
   Genes: B774_RS0121860

12. (S)(+)-Allantoin racemase (ALLTNR)
   Allantoin <-> (R)-Allantoin  (cytosol)
   Genes: B774_RS0110770

13. 5-Nucleotidase (IMP) (NTD11), EC 3.1.3.5, 3.1.3.99
   Water + IMP -> Inosine + hydrogenphosphate  (cytosol)
   Genes: B774_RS0118525

Genes: B774_RS0108745, B774_RS0108740, B774_RS0102655, B774_RS0114840, B774_RS0121860, B774_RS0110770, B774_RS0108795, B774_RS0118525, B774_RS0120405, B774_RS0108805, B774_RS0113960, B774_RS0119610, B774_RS0119615